Pentose and glucuronate interconversions in Acinetobacter baumannii WM99c
Subsystem of AGORA2 Acinetobacter baumannii WM99c, a genome-scale metabolic model of Acinetobacter baumannii WM99c, version 2.01. It holds 4 reactions and 6 genes.

1. 2,5-dioxopentanoate:NADP+ 5-oxidoreductase (25DOPOX), EC 1.2.1.3, 1.2.1.26
   2,5-Dioxopentanoate + H2O + NADP+ <-> 2-Oxoglutarate + 2 H+ + NADPH  (cytosol)
   Genes: ABWM_RS0117415 or ABWM_RS0115455 or ABWM_RS0119425

2. arabinose-5-phosphate isomerase (A5PISO), EC 5.3.1.13
   D-ribulose 5-phosphate(2-) <-> D-Arabinose 5-phosphate  (cytosol)
   Genes: ABWM_RS0112975

3. L-ribulose-5-phosphate 3-epimerase (RB5PE), EC 5.1.3.22, 5.-.-.-
   L-Ribulose 5-phosphate <-> L-Xylulose 5-phosphate  (cytosol)
   Genes: 945555.3.1618_38.peg

4. D-Xylonate hydro-lyase (XYLTH), EC 4.2.1.82
   D-Xylonate -> 2-Dehydro-3-deoxy-D-xylonate + H2O  (cytosol)
   Genes: ABWM_RS0119840

Genes: ABWM_RS0117415, ABWM_RS0115455, ABWM_RS0119425, ABWM_RS0112975, 945555.3.1618_38.peg, ABWM_RS0119840